AGORA2 Streptococcus pneumoniae SP6 BS73: Reactions with no subsystem
Organism: Streptococcus pneumoniae SP6 BS73
4 reactions and 5 genes.

- ADP [cytosol] + 4 H+ [extracellular space] + phosphate [cytosol] => ATP [cytosol] + H2O [cytosol] + 3 H+ [cytosol]. ATP synthase (four protons for one ATP) (EC 3.6.3.14), encoded by CGSSP6BS73_RS16995 and unknown gene and CGSSP6BS73_RS16990 and unknown gene and CGSSP6BS73_RS17000 and unknown genes and CGSSP6BS73_RS16985 and CGSSP6BS73_RS16980.
- H+ + Menaquinol 8 + Trimethylamine N-oxide => H2O + Menaquinone 8 + trimethylamine in the cytosol. Trimethylamine N-oxide reductase (menaquinol 8) (EC 1.6.6.9), no gene assigned.
- 0.0079397 10-Formyltetrahydrofolate + 0.0079397 2-Demethylmenaquinone 8 + 0.0079397 5-Methyltetrahydrofolate + 0.0079397 acyl carrier protein + 0.0018061 Peptidoglycan polymer (n subunits) + 0.0079397 Adenosylcobalamin + 0.0018061 Anteisoheptadecanoyllipoteichoic acid (n=24), linked, unsubstituted + 0.0018061 Anteisoheptadecanoyllipoteichoic acid (n=24), linked, N-acetyl-D-glucosamine + 0.0018061 Anteisoheptadecanoyllipoteichoic acid (n=24), linked, D-alanine substituted + 0.0018061 Anteisoheptadecanoyllipoteichoic acid (n=24), linked, glucose substituted + 0.26756 L-alanine + 0.0079397 S-Adenosyl-L-methionine + 0.1934 L-arginine + 0.14833 L-asparagine + 0.14833 L-aspartate + 41.2914 ATP + 0.0079397 calcium(2+) + 0.0079397 Chloride + 0.0085871 cardiolipin (tetraoctadecanoyl, n-C18:0) + 0.0085871 cardiolipin (14-methyl-hexadecanoyl, anteiso-C17) + 0.0085871 cardiolipin (15-methyl-hexadecanoyl, iso-C17) + 0.0079397 CoA + 0.0079397 Co2+ + 0.026124 CTP + 0.0079397 Cu2+ + 0.056954 L-cysteine + 0.016233 dATP + 0.010643 dCTP + 0.010643 dGTP + DNA replication + 0.016233 dTTP + 0.0079397 FAD + 0.0079397 Fe2+ + 0.0079397 Fe3+ + 0.261 L-glutamine + 0.261 L-glutamate + 0.40933 Glycine + 0.0018061 glycerol teichoic acid (n=45), linked, unsubstituted + 0.0018061 glycerol teichoic acid (n=45), linked, D-ala substituted + 0.0018061 glycerol teichoic acid (n=45), linked, glucose substituted + 0.0079397 Reduced glutathione + 0.042403 GTP + 41.257 H+ + 0.081948 L-histidine + 0.0018061 Isoheptadecanoyllipoteichoic acid (n=24), linked, unsubstituted + 0.0018061 Isoheptadecanoyllipoteichoic acid (n=24), linked, N-acetyl-D-glucosamine + 0.0018061 Isoheptadecanoyllipoteichoic acid (n=24), linked, D-alanine substituted + 0.0018061 Isoheptadecanoyllipoteichoic acid (n=24), linked, glucose substituted + 0.27043 L-isoleucine + 0.0079397 potassium + 0.34746 L-leucine + 0.3237 L-lysine + 0.1135 L-methionine + 0.0079397 magnesium + 0.0079397 Mn2+ + 0.0079397 Menaquinone 8 + 0.0079397 NAD+ + 0.0079397 NADP+ + 0.0085871 phosphatidylethanolamine (dioctadecanoyl, n-C18:0) + 0.0085871 Phosphatidylethanolamine (14-methyl-hexadecanoyl, anteiso-C17) + 0.0085871 Phosphatidylethanolamine (15-methyl-hexadecanoyl, iso-C17) + 0.0085871 Phosphatidylglycerol (dioctadecanoyl, n-C18:0) + 0.0085871 Phosphatidylglycerol (14-methyl-hexadecanoyl, anteiso-C17) + 0.0085871 Phosphatidylglycerol (15-methyl-hexadecanoyl, iso-C17) + 0.17619 L-phenylalanine + 0.0079397 Protoheme + 0.16103 L-proline + Protein biosynthesis + 0.0079397 Putrescine + 0.0079397 Pyridoxal 5-phosphate + 0.0079397 Ubiquinone-8 + 0.0079397 Riboflavin + RNA transcription + 0.21675 L-serine + 0.0079397 Siroheme + 0.0079397 sulfate + 0.0079397 Spermidine + 0.0018061 Stearoyllipoteichoic acid (n=24), linked, unsubstituted + 0.0018061 Stearoyllipoteichoic acid (n=24), linked, N-acetyl-D-glucosamine + 0.0018061 Stearoyllipoteichoic acid (n=24), linked, D-alanine substituted + 0.0018061 Stearoyllipoteichoic acid (n=24), linked, glucose substituted + 0.0018061 minor teichoic acid (acetylgalactosamine glucose phosphate, n=30) + 0.0079397 5,6,7,8-Tetrahydrofolate + 0.0079397 Thiamine diphosphate + 0.18684 L-threonine + 0.054496 L-tryptophan + 0.11104 L-tyrosine + 0.0018061 Undecaprenyl diphosphate + 0.028225 UTP + 0.30772 L-valine + 0.0079397 Zinc => 0.0072242 Peptidoglycan polymer (n-1 subunits) + 41.257 ADP + 0.0079397 apoprotein + Produced biomass + 0.0079397 Cobinamide + 0.0079397 5,6-Dimethylbenzimidazole + 45.354 H2O + 41.2491 phosphate + 0.1849 Diphosphate in the cytosol. bio1, no gene assigned.
- 2-Demethylmenaquinol 8 + H+ + Trimethylamine N-oxide => 2-Demethylmenaquinone 8 + H2O + trimethylamine in the cytosol. Trimethylamine N-oxide reductase (demethylmenaquinol 8) (EC 1.6.6.9), no gene assigned.

Genes: CGSSP6BS73_RS16995, CGSSP6BS73_RS16990, CGSSP6BS73_RS17000, CGSSP6BS73_RS16985, CGSSP6BS73_RS16980